Organism: Selenomonas ruminantium AC2024
Category: Metabolite Pathway / Metabolic
Propagated by homology from SMP0000903

Description:
The degradation of galactose, also known as Leloir pathway, requires 3 main enzymes once Beta-D-galactose has been converted to galactose through an Aldose-1-epimerase. These are: galactokinase , galactose-1-phosphate uridylyltransferase and UDP-glucose 4-epimerase. Beta-D-galactose can be uptaken from the environment through a galactose proton symporter. It can also be produced by lactose degradation involving a lactose permease to uptake lactose from the environment and a beta-galactosidase to turn lactose into Beta-D-galactose. Galactose is degraded through the following process: Beta-D-galactose is introduced into the cytoplasm through a galactose proton symporter, or it can be synthesized from an alpha lactose that is introduced into the cytoplasm through a lactose permease. Alpha lactose interacts with water through a beta-galactosidase resulting in a beta-D-glucose and beta-D-galactose. Beta-D-galactose is isomerized into D-galactose. D-Galactose undergoes phosphorylation through a galactokinase, hence producing galactose 1 phosphate. On the other side of the pathway, a gluose-1-phosphate (product of the interaction of alpha-D-glucose 6-phosphate with a phosphoglucomutase resulting in a alpha-D-glucose-1-phosphate, an isomer of Glucose 1-phosphate, or an isomer of Beta-D-glucose 1-phosphate) interacts with UTP and a hydrogen ion in order to produce a uridine diphosphate glucose. This is followed by the interaction of galactose-1-phosphate with an established amount of uridine diphosphate glucose through a galactose-1-phosphate uridylyltransferase, which in turn output a glucose-1-phosphate and a uridine diphosphate galactose. The glucose -1-phosphate is transformed into a uridine diphosphate glucose through UTP--glucose-1-phosphate uridylyltransferase. The product, uridine diphosphate glucose, can undergo a reversible reaction in which it can be turned into uridine diphosphategalactose through an UDP-glucose 4-epimerase, and so the cycle can keep going as long as more lactose or galactose is imported into the cell.

Pathway: Galactose Degradation/Leloir Pathway (SMP0440998)